Pathway: alpha-Linolenic acid metabolism - Bordetella parapertussis Bpp5
KEGG pathway bpar00592
Organism: Bordetella parapertussis Bpp5 (Prokaryotes > Bacteria > Betaproteobacteria > Bordetella)
Genes are placed on KEGG's reference pathway by orthology. The organism may not use every step.
Only part of this genome's gene assignments is listed here.
Class: Metabolism > Lipid metabolism

Reactions:
* 3-Oxo-OPC8-CoA => OPC6-CoA. OPC6-CoA + Acetyl-CoA <=> CoA + 3-Oxo-OPC8-CoA (R07891, EC 2.3.1.16). Catalysed by acetyl-CoA acyltransferase: BN117_0623, BN117_1494, BN117_2550, BN117_4350.
* 3-Oxo-OPC6-CoA => OPC4-CoA. OPC4-CoA + Acetyl-CoA <=> CoA + 3-Oxo-OPC6-CoA (R07895, EC 2.3.1.16). Catalysed by acetyl-CoA acyltransferase: BN117_0623, BN117_1494, BN117_2550, BN117_4350.
* 3-Oxo-OPC4-CoA => (+)-7-Isojasmonic acid CoA. (+)-7-Isojasmonic acid CoA + Acetyl-CoA <=> CoA + 3-Oxo-OPC4-CoA (R07899, EC 2.3.1.16). Catalysed by acetyl-CoA acyltransferase: BN117_0623, BN117_1494, BN117_2550, BN117_4350.
